superpathway of chorismate metabolism in an organism or community that the file does not name
Subsystem of Oleispira_sp_MAG_02_testmultiplegenomes (TheMEMOLab/SalmonMicrobialGenomeAtlas_SMGA), a genome-scale metabolic model of an organism or community that the file does not name. It holds 3 reactions and 2 genes.
The model file names no subsystems; reactions are grouped by the subsystem or pathway that their identifiers have in BiGG, VMH, KEGG or MetaCyc, so a group may be only a fragment of its pathway.

- H2O + GTP => H+ + Formate + 2-Amino-4-hydroxy-6-(erythro-1,2,3-trihydroxypropyl)dihydropteridine triphosphate in the cytosol. GTP 7 8 8 9 dihydrolase (EC 3.5.4.16), encoded by Oleispira_sp._MAG_02__testmultiplegenomes.RAST.CDS.279.
- 1,4-Dihydroxy-2-naphthoate + All-trans-Octaprenyl diphosphate => Diphosphate + CO2 + 2-Demethylmenaquinol 8 in the cytosol. 1 4 dihydroxy 2 naphthoate octaprenyltransferase (EC 2.5.1.74), encoded by unknown gene.
- S-Adenosyl-L-methionine + 2-Octaprenyl-6-methoxy-1,4-benzoquinol <=> H+ + S-Adenosyl-L-homocysteine + 2-Octaprenyl-3-methyl-6-methoxy- 1,4-benzoquinol in the cytosol. 2 OCTAPRENYL METHOXY BENZOQ METH RXNc (EC 2.1.1.201), encoded by Oleispira_sp._MAG_02__testmultiplegenomes.RAST.CDS.1949.

Genes: Oleispira_sp._MAG_02__testmultiplegenomes.RAST.CDS.279, Oleispira_sp._MAG_02__testmultiplegenomes.RAST.CDS.1949